EMBL GEMs Clostridium aerotolerans DSM 5434: Energy Metabolism
Organism: Clostridium aerotolerans DSM 5434
8 reactions and 13 genes.
The model file names no subsystems; reactions are grouped by the subsystem or pathway that their identifiers have in BiGG, VMH, KEGG or MetaCyc, so a group may be only a fragment of its pathway.

1. Quinon:iron(III) oxidoreductase (FERIRDe)
   2 Fe3+ [extracellular space] + Ubiquinol [cytosol] -> 2 Fe2+ [extracellular space] + 2 H+ [extracellular space] + Ubiquinone [cytosol]

2. NADH dehydrogenase (NADHDH)
   3 H+ [cytosol] + NADH [cytosol] + Ubiquinone [cytosol] -> NAD+ [cytosol] + 2 H+ [extracellular space] + Ubiquinol [cytosol]
   Genes: WP_026892188.1 or WP_026892189.1 or WP_026892192.1

3. Succinate dehydrogenase cytochrome b (SUCD3)
   FADH2 + Ubiquinone -> FAD + Ubiquinol  (cytosol)
   Genes: WP_026891412.1 or WP_051629708.1

4. Ferredoxin NADH linked hydrogenase (HYDFDN)
   3 H+ + NADH + Ferredoxin (reduced form 4:2) -> 2 H2 + NAD+ + Ferredoxin (oxidized form 4:2)  (cytosol)
   Genes: (WP_024835023.1 and WP_026892192.1 and WP_051629509.1) or (WP_026892188.1 and WP_026892189.1 and WP_026892192.1)

5. Ferredoxin NADPH linked hydrogenase (HYDFDN2r)
   2 H2 + NADP+ + Ferredoxin (oxidized form 4:2) <-> 3 H+ + NADPH + Ferredoxin (reduced form 4:2)  (cytosol)
   Genes: WP_026892188.1 and WP_026892189.1 and WP_026892192.1

6. NAD:FAD oxidoreductase (NADFADOR)
   FADH2 + 2 NAD+ + Ferredoxin (reduced form 4:2) <-> FAD + 2 NADH + Ferredoxin (oxidized form 4:2)  (cytosol)
   Genes: WP_026891651.1 and WP_026891652.1

7. Rubredoxin oxidoreductase (RDXR)
   NADH + 2 Rubredoxin oxidized -> H+ + NAD+ + 2 Rubredoxin reduced  (cytosol)
   Genes: (WP_024835565.1 and WP_026892095.1) or (WP_026891073.1 and WP_026892095.1)

8. Rubredoxin oxygen reductase (ROO)
   4 H+ + O2 + 4 Rubredoxin reduced -> 2 H2O + 4 Rubredoxin oxidized  (cytosol)
   Genes: (WP_024835565.1 and WP_024836916.1) or (WP_024836916.1 and WP_026891073.1)